# Cardiolipin Biosynthesis CL(18:1(11Z)/22:5(4Z,7Z,10Z,13Z,16Z)/22:5(7Z,10Z,13Z,16Z,19Z)/22:5(4Z,7Z,10Z,13Z,16Z)) (SMP0078995, PW080011)

Organism: Bos taurus
Category: Metabolic

## Summary
Cardiolipin (CL) is an important component of the inner mitochondrial membrane where it constitutes about 20% of the total lipid composition. It is essential for the optimal function of numerous enzymes that are involved in mitochondrial energy metabolism. (Wikipedia) Cardiolipin biosynthesis occurs mainly in the mitochondria, but there also exists an alternative synthesis route for CDP-diacylglycerol that takes place in the endoplasmic reticulum. This second route may supplement this pathway. All membrane-localized enzymes are coloured dark green in the image. First, dihydroxyacetone phosphate (or glycerone phosphate) from glycolysis is used by the cytosolic enzyme glycerol-3-phosphate dehydrogenase [NAD(+)] to synthesize sn-glycerol 3-phosphate. Second, the mitochondrial outer membrane enzyme glycerol-3-phosphate acyltransferase esterifies an acyl-group to the sn-1 position of sn-glycerol 3-phosphate to form 1-acyl-sn-glycerol 3-phosphate (lysophosphatidic acid or LPA). Third, the enzyme 1-acyl-sn-glycerol-3-phosphate acyltransferase converts LPA into phosphatidic acid (PA or 1,2-diacyl-sn-glycerol 3-phosphate) by esterifying an acyl-group to the sn-2 position of the glycerol backbone. PA is then transferred to the inner mitochondrial membrane to continue cardiolipin synthesis. Fourth, magnesium-dependent phosphatidate cytidylyltransferase catalyzes the conversion of PA into CDP-diacylglycerol. Fifth, CDP-diacylglycerol--glycerol-3-phosphate 3-phosphatidyltransferase synthesizes phosphatidylglycerophosphate (PGP). Sixth, phosphatidylglycerophosphatase and protein-tyrosine phosphatase dephosphorylates PGP to form phosphatidylglycerol (PG). Last, cardiolipin synthase catalyzes the synthesis of cardiolipin by transferring a phosphatidyl group from a second CDP-diacylglycerol to PG. It requires a divalent metal cation cofactor.

## Proteins
Glycerol-3-phosphate dehydrogenase [NAD(+)], cytoplasmic (GPD1, Q5EA88); Phosphatidate cytidylyltransferase 2 (CDS2, A0JNC1); Dihydroxyacetone phosphate acyltransferase (GNPAT, A4IF87); CDP-diacylglycerol--glycerol-3-phosphate 3-phosphatidyltransferase, mitochondrial (PGS1, Q2KJ28); CRLS1 protein (CRLS1, A5PJS7); Protein tyrosine phosphatase, mitochondrial 1 (PTPMT1, Q2NKZ7); 1-acyl-sn-glycerol-3-phosphate acyltransferase delta (AGPAT4, Q5E9R2)

## Metabolites
CDP-DG(18:1(11Z)/22:5(4Z,7Z,10Z,13Z,16Z)); CDP-DG(22:5(7Z,10Z,13Z,16Z,19Z)/22:5(4Z,7Z,10Z,13Z,16Z)); CL(18:1(11Z)/22:5(4Z,7Z,10Z,13Z,16Z)/22:5(7Z,10Z,13Z,16Z,19Z)/22:5(4Z,7Z,10Z,13Z,16Z)); Coenzyme A; Cytidine monophosphate; Cytidine triphosphate; Dihydroxyacetone phosphate; Glycerol 3-phosphate; Hydrogen Ion; LPA(18:1(11Z)/0:0); NAD; NADH; Osbondoyl-CoA; PA(18:1(11Z)/22:5(4Z,7Z,10Z,13Z,16Z)); PG(18:1(11Z)/22:5(4Z,7Z,10Z,13Z,16Z)); PGP(18:1(11Z)/22:5(4Z,7Z,10Z,13Z,16Z)); Phosphate; Pyrophosphate; Water; cis-Vaccenoyl-CoA

## Reactions
1. NADH + Dihydroxyacetone phosphate + Hydrogen Ion => NAD + Glycerol 3-phosphate; catalysed by Glycerol-3-phosphate dehydrogenase [NAD(+)], cytoplasmic (GPD1)
2. Glycerol 3-phosphate + cis-Vaccenoyl-CoA => Coenzyme A + LPA(18:1(11Z)/0:0); catalysed by Dihydroxyacetone phosphate acyltransferase (GNPAT)
3. Osbondoyl-CoA + LPA(18:1(11Z)/0:0) => Coenzyme A + PA(18:1(11Z)/22:5(4Z,7Z,10Z,13Z,16Z)); catalysed by 1-acyl-sn-glycerol-3-phosphate acyltransferase delta (AGPAT4)
4. Transport: PA(18:1(11Z)/22:5(4Z,7Z,10Z,13Z,16Z)) [Mitochondrial Outer Membrane] => PA(18:1(11Z)/22:5(4Z,7Z,10Z,13Z,16Z)) [Mitochondrial Inner Membrane]
5. Cytidine triphosphate + PA(18:1(11Z)/22:5(4Z,7Z,10Z,13Z,16Z)) => CDP-DG(18:1(11Z)/22:5(4Z,7Z,10Z,13Z,16Z)) + Pyrophosphate; catalysed by Phosphatidate cytidylyltransferase 2 (CDS2); EC 2.7.7.41
6. CDP-DG(18:1(11Z)/22:5(4Z,7Z,10Z,13Z,16Z)) + Glycerol 3-phosphate => Cytidine monophosphate + PGP(18:1(11Z)/22:5(4Z,7Z,10Z,13Z,16Z)); catalysed by CDP-diacylglycerol--glycerol-3-phosphate 3-phosphatidyltransferase, mitochondrial (PGS1); EC 2.7.8.5
7. Water + PGP(18:1(11Z)/22:5(4Z,7Z,10Z,13Z,16Z)) => PG(18:1(11Z)/22:5(4Z,7Z,10Z,13Z,16Z)) + Phosphate; catalysed by Protein tyrosine phosphatase, mitochondrial 1 (PTPMT1)
8. PG(18:1(11Z)/22:5(4Z,7Z,10Z,13Z,16Z)) + CDP-DG(22:5(7Z,10Z,13Z,16Z,19Z)/22:5(4Z,7Z,10Z,13Z,16Z)) => Cytidine monophosphate + CL(18:1(11Z)/22:5(4Z,7Z,10Z,13Z,16Z)/22:5(7Z,10Z,13Z,16Z,19Z)/22:5(4Z,7Z,10Z,13Z,16Z)); catalysed by CRLS1 protein (CRLS1)

## Linked pathways
Glycolysis via Dihydroxyacetone phosphate